One subsystem of AGORA2 Staphylococcus epidermidis VCU123, a genome-scale metabolic model of Staphylococcus epidermidis VCU123, version 2.01: 37 reactions and 34 genes.

1. (S)-2-methylbutanoyl-CoA:enzyme N6-(dihydrolipoyl)lysine S-(2-methylbutanoyl)transferase, EC 2.3.1.168
   2-methylbutanoyl-CoA(4-) + dihydrolipoamide <=> S-(2-Methylbutanoyl)-dihydrolipoamide + Coenzyme A  (cytosol)
   Genes: SEVCU123_RS06725

2. 3-methylbutanoyl-CoA:enzyme N6-(dihydrolipoyl)lysine, EC 2.3.1.168
   dihydrolipoamide + Isovaleryl-CoA <=> S-(2-Methylbutanoyl)-dihydrolipoamide + Coenzyme A  (cytosol)
   Genes: SEVCU123_RS06725

3. LPAMMBT2, EC 1.2.4.4
   2-Methyl-1-hydroxybutyl-TPP + lipoamide <=> S-(2-Methylbutanoyl)-dihydrolipoamide + Thiamine diphosphate  (cytosol)
   Genes: SEVCU123_RS06730 and SEVCU123_RS06735

4. Branched-chain alpha-keto acid dehydrogenase, E1 component, beta subunit (EC 1.2.4.4)
   3-methyl-2-oxobutanoate + proton + Thiamine diphosphate => 2-Methyl-1-hydroxypropyl-TPP + Carbon dioxide  (cytosol)
   Genes: SEVCU123_RS06730 and SEVCU123_RS06735

5. LPAMMPT, EC 1.2.4.4
   2-Methyl-1-hydroxypropyl-TPP + lipoamide <=> S-(2-Methylpropanoyl)-dihydrolipoamide + Thiamine diphosphate  (cytosol)
   Genes: SEVCU123_RS06735 and SEVCU123_RS06730

6. 2-methylpropanoyl-coa[c]:enzyme N6-(dihydrolipoyl)lysine, EC 2.3.1.168
   dihydrolipoamide + isobutyryl-CoA(4-) <=> S-(2-Methylpropanoyl)-dihydrolipoamide + Coenzyme A  (cytosol)
   Genes: SEVCU123_RS06725

7. 3 methyl 2 oxopentanoate decarboxylase, EC 1.2.4.4
   3-methyl-2-oxopentanoate + proton + Thiamine diphosphate => 2-Methyl-1-hydroxybutyl-TPP + Carbon dioxide  (cytosol)
   Genes: SEVCU123_RS06730 and SEVCU123_RS06735

8. 4-methyl-2-oxopentanoate decarboxylase, EC 1.2.4.4
   4-methyl-2-oxopentanoate + proton + Thiamine diphosphate => 3-Methyl-1-hydroxybutyl-TPP + Carbon dioxide  (cytosol)
   Genes: SEVCU123_RS06730 and SEVCU123_RS06735

9. LPAMMBT, EC 1.2.4.4
   3-Methyl-1-hydroxybutyl-TPP + lipoamide <=> S-(3-Methylbutanoyl)-dihydrolipoamide + Thiamine diphosphate  (cytosol)
   Genes: SEVCU123_RS06735 and SEVCU123_RS06730

10. (S)-2-Aceto-2-hydroxybutanoate pyruvate-lyase (carboxylating), EC 2.2.1.6
   2-Oxobutanoate + Hydroxy ethyl Thiamin diphosphate <=> (S)-2-Aceto-2-hydroxybutanoate + Thiamine diphosphate  (cytosol)
   Genes: 904340.3.759_7.peg or 904340.3.760_6.peg

11. (S)-2-Aceto-2-hydroxybutanoate isomerase, EC 1.1.1.86, 5.4.99.3
   (S)-2-Aceto-2-hydroxybutanoate <=> (R)-3-Hydroxy-3-methyl-2-oxopentanoate  (cytosol)
   Genes: (ilvC or SEVCU123_RS07620) or (ilvC or SEVCU123_RS07620)

12. (R)-2,3-Dihydroxy-3-methylpentanoate:NADP+ oxidoreductase, EC 1.1.1.86
   (R)-2,3-Dihydroxy-3-methylpentanoate + Nicotinamide adenine dinucleotide phosphate <=> (R)-3-Hydroxy-3-methyl-2-oxopentanoate + proton + Nicotinamide adenine dinucleotide phosphate - reduced  (cytosol)
   Genes: (ilvC or SEVCU123_RS07620) or (SEVCU123_RS07620 or ilvC)

13. ketol-acid reductoisomerase (2-Acetolactate), EC 1.1.1.86
   (S)-2-Aceto-2-hydroxybutanoate + proton + Nicotinamide adenine dinucleotide phosphate - reduced <=> (R)-2,3-Dihydroxy-3-methylpentanoate + Nicotinamide adenine dinucleotide phosphate  (cytosol)
   Genes: 904340.3.758.peg

14. Dihydroxy-acid dehydratase (2,3-dihydroxy-3-methylpentanoate), EC 4.2.1.9
   (R)-2,3-Dihydroxy-3-methylpentanoate => 3-methyl-2-oxopentanoate + Water  (cytosol)
   Genes: 904340.3.761.peg

15. Isoleucine Transaminase, EC 2.6.1.42
   2-Oxoglutarate + L-isoleucine <=> 3-methyl-2-oxopentanoate + L-glutamate  (cytosol)
   Genes: 904340.3.717_18.peg

16. Leucine Transaminase, EC 2.6.1.42, 2.6.1.6, 2.6.1.67
   2-Oxoglutarate + L-leucine <=> 4-methyl-2-oxopentanoate + L-glutamate  (cytosol)
   Genes: 904340.3.717_18.peg

17. Valine Transaminase, EC 2.6.1.42, 2.6.1.6
   2-Oxoglutarate + L-valine <=> 3-methyl-2-oxobutanoate + L-glutamate  (cytosol)
   Genes: 904340.3.717_18.peg

18. 3-methyl-2-oxobutanoate synthase, EC 2.3.3.13, 4.1.3.12
   3-Carboxy-3-hydroxy-4-methylpentanoate + Coenzyme A + proton <=> 3-methyl-2-oxobutanoate + Acetyl-CoA + Water  (cytosol)
   Genes: 904340.3.756.peg or 904340.3.757.peg

19. pyruvatethiamin diphosphate acetaldehydetransferase, EC 2.2.1.6
   proton + Pyruvate + Thiamine diphosphate => Carbon dioxide + Hydroxy ethyl Thiamin diphosphate  (cytosol)
   Genes: (SEVCU123_RS06175 or EQW00_RS01655) or (SEVCU123_RS07615 and SEVCU123_RS07610) or SEVCU123_RS02585 or (SEVCU123_RS10805 and SEVCU123_RS10810) or (EQW00_RS04440 or alsS) or (SEVCU123_RS06175 or EQW00_RS01655)

20. 2-Acetolactate pyruvate-lyase (carboxylating), EC 2.2.1.6
   (S)-2-Acetolactate + Thiamine diphosphate <=> Hydroxy ethyl Thiamin diphosphate + Pyruvate  (cytosol)
   Genes: 904340.3.759_7.peg or 904340.3.760_6.peg

21. acetolactate synthase, EC 2.2.1.6
   proton + 2 Pyruvate => (S)-2-Acetolactate + Carbon dioxide  (cytosol)
   Genes: EQW00_RS04440 or alsS

22. (S)-2-Acetolactate isomerase, EC 5.4.99.3, 1.1.1.86
   (S)-2-Acetolactate <=> 2-Oxo-3-hydroxyisovalerate  (cytosol)
   Genes: 904340.3.758.peg

23. ketol-acid reductoisomerase (2,3-dihydroxy-3-methylbutanoate), EC 1.1.1.86
   (R)-2,3-Dihydroxy-3-methylbutanoate + Nicotinamide adenine dinucleotide phosphate <=> 2-Oxo-3-hydroxyisovalerate + proton + Nicotinamide adenine dinucleotide phosphate - reduced  (cytosol)
   Genes: 904340.3.758.peg

24. ketol-acid reductoisomerase (2,3-dihydroxy-3-methylbutanoate), EC 1.1.1.86
   (R)-2,3-Dihydroxy-3-methylbutanoate + Nicotinamide adenine dinucleotide phosphate <=> (S)-2-Acetolactate + proton + Nicotinamide adenine dinucleotide phosphate - reduced  (cytosol)
   Genes: 904340.3.758.peg

25. Lipoamide synthase, EC 1.2.4.1
   S-Acetyldihydrolipoamide + Thiamine diphosphate => Hydroxy ethyl Thiamin diphosphate + lipoamide  (cytosol)
   Genes: SEVCU123_RS10810 and SEVCU123_RS10805

26. (S)-2-methylbutanoyl-CoA:oxygen 2,3-oxidoreductase, EC 1.3.8.1
   2 2-methylbutanoyl-CoA(4-) + O2 => 2 2-methylcrotonoyl-CoA(4-) + 2 Water  (cytosol)
   Genes: WP_010959264.1 or SEVCU123_RS02075

27. acyl-CoA dehydrogenase (Isobutiryl-CoA), EC 1.3.8.1
   2 isobutyryl-CoA(4-) + O2 => 2 2-Methylprop-2-enoyl-CoA + 2 Water  (cytosol)
   Genes: WP_010959264.1 or SEVCU123_RS02075

28. (2S)-alpha-Leucine 2,3-aminomutase
   L-leucine <=> (3R)-beta-Leucine  (cytosol)
   Genes: SEVCU123_RS10565

29. dihydroxy-acid dehydratase (2,3-dihydroxy-3-methylbutanoate), EC 4.2.1.9
   (R)-2,3-Dihydroxy-3-methylbutanoate => 3-methyl-2-oxobutanoate + Water  (cytosol)
   Genes: 904340.3.761.peg

30. 3 hydroxyisobutyrate dehydrogenase, EC 1.1.1.31
   3-hydroxy-2-methylpropanoate + Nicotinamide adenine dinucleotide => 2-methyl-3-oxopropanoate + proton + Nicotinamide adenine dinucleotide - reduced  (cytosol)
   Genes: SEVCU123_RS09255 or SEVCU123_RS09700 or EQW00_RS03020

31. (2R,3S)-3-methylmalate:NAD+ oxidoreductase
   D-erythro-3-Methylmalate + Nicotinamide adenine dinucleotide => 2-Oxobutanoate + Carbon dioxide + Nicotinamide adenine dinucleotide - reduced  (cytosol)
   Genes: 904340.3.755.peg

32. 3-isopropylmalate dehydrogenase (EC 1.1.1.85)
   3-Carboxy-2-hydroxy-4-methylpentanoate + Nicotinamide adenine dinucleotide <=> 3-Carboxy-4-methyl-2-oxopentanoate + proton + Nicotinamide adenine dinucleotide - reduced  (cytosol)
   Genes: 904340.3.755.peg

33. 2-Oxo-4-methyl-3-carboxypentanoate decarboxylation, EC 1.1.1.85
   3-Carboxy-4-methyl-2-oxopentanoate + proton => 4-methyl-2-oxopentanoate + Carbon dioxide  (cytosol)

34. 3-isopropylmalate dehydratase, EC 4.2.1.33
   3-Carboxy-2-hydroxy-4-methylpentanoate <=> 2-Isopropylmaleate + Water  (cytosol)
   Genes: 904340.3.753_16.peg or 904340.3.754_15.peg

35. 2-isopropylmalate hydratase, EC 4.2.1.33
   2-Isopropylmaleate + Water <=> 3-Carboxy-3-hydroxy-4-methylpentanoate  (cytosol)
   Genes: 904340.3.753_16.peg or 904340.3.754_15.peg

36. 2-Methylacetyl-CoA thiolase, EC 2.3.1.16
   2-methylacetoacetyl-CoA(4-) + Coenzyme A => Acetyl-CoA + Propanoyl-CoA  (cytosol)
   Genes: SEVCU123_RS04805 or SEVCU123_RS00500

37. L-Valine carboxy-lyase
   proton + L-valine <=> Carbon dioxide + Isobutylamine  (cytosol)
   Genes: WP_002470174.1 or SEVCU123_RS10320

Genes: ilvC, SEVCU123_RS07620, SEVCU123_RS06725, SEVCU123_RS06730, SEVCU123_RS06735, 904340.3.756.peg, 904340.3.757.peg, 904340.3.759_7.peg, 904340.3.760_6.peg, EQW00_RS04440, alsS, SEVCU123_RS06175, EQW00_RS01655, SEVCU123_RS07615, SEVCU123_RS07610, SEVCU123_RS02585, SEVCU123_RS10805, SEVCU123_RS10810, WP_010959264.1, SEVCU123_RS02075, 904340.3.758.peg, SEVCU123_RS10565, 904340.3.761.peg, SEVCU123_RS09255, SEVCU123_RS09700, EQW00_RS03020, 904340.3.717_18.peg, 904340.3.755.peg, 904340.3.753_16.peg, 904340.3.754_15.peg, SEVCU123_RS04805, SEVCU123_RS00500, WP_002470174.1, SEVCU123_RS10320

Subsystem: Valine, leucine, and isoleucine metabolism